# Carbon metabolism - Listeria monocytogenes J1816 (serotype 4b)
KEGG pathway lmoj01200
Organism: Listeria monocytogenes J1816 (serotype 4b) (Prokaryotes > Bacteria > Bacilli > Listeria)
The steps and any description are KEGG's general ones. This genome's genes are matched to them by orthology.
Class: Pathway map

Carbon metabolism is the most basic aspect of life. This map presents an overall view of central carbon metabolism, where the number of carbons is shown for each compound denoted by a circle, excluding a cofactor (CoA, CoM, THF, or THMPT) that is replaced by an asterisk. The map contains carbon utilization pathways of glycolysis (map00010), pentose phosphate pathway (map00030), and citrate cycle (map00020), and six known carbon fixation pathways (map00710 and map00720) as well as some pathways of methane metabolism (map00680). The six carbon fixation pathways are: (1) reductive pentose phosphate cycle (Calvin cycle) in plants and cyanobacteria that perform oxygenic photosynthesis, (2) reductive citrate cycle in photosynthetic green sulfur bacteria and some chemolithoautotrophs, (3) 3-hydroxypropionate bi-cycle in photosynthetic green nonsulfur bacteria, two variants of 4-hydroxybutyrate pathways in Crenarchaeota called (4) hydroxypropionate-hydroxybutyrate cycle and (5) dicarboxylate-hydroxybutyrate cycle, and (6) reductive acetyl-CoA pathway in methanogenic bacteria.

Pentose phosphate pathway (Pentose phosphate cycle) (module M00004, complete in this genome)
1. beta-D-Glucose 6-phosphate => D-Glucono-1,5-lactone 6-phosphate. beta-D-Glucose 6-phosphate + NADP+ <=> D-Glucono-1,5-lactone 6-phosphate + NADPH + H+ (R02736, EC 1.1.1.363, 1.1.1.49). Catalysed by glucose-6-phosphate 1-dehydrogenase: LM220_15103. Alternatively: beta-D-Glucose 6-phosphate + NAD+ <=> D-Glucono-1,5-lactone 6-phosphate + NADH + H+ (R10907, EC 1.1.1.363). Catalysed by glucose-6-phosphate 1-dehydrogenase: LM220_15103.
2. D-Glucono-1,5-lactone 6-phosphate => 6-Phospho-D-gluconate. D-Glucono-1,5-lactone 6-phosphate + H2O <=> 6-Phospho-D-gluconate (R02035, EC 3.1.1.31). Catalysed by 6-phosphogluconolactonase: LM220_07282.
3. 6-Phospho-D-gluconate => D-Ribulose 5-phosphate. 6-Phospho-D-gluconate + NADP+ <=> D-Ribulose 5-phosphate + CO2 + NADPH + H+ (R01528, EC 1.1.1.44). Catalysed by 6-phosphogluconate dehydrogenase: LM220_00490. Alternatively: 6-Phospho-D-gluconate + NAD+ <=> D-Ribulose 5-phosphate + CO2 + NADH + H+ (R10221, EC 1.1.1.343). Catalysed by 6-phosphogluconate dehydrogenase: LM220_00490.
4. D-Ribulose 5-phosphate <=> D-Xylulose 5-phosphate (R01529, EC 5.1.3.1). Catalysed by ribulose-phosphate 3-epimerase: LM220_02782, LM220_02797, LM220_06902, LM220_09085, LM220_18150.
5. From the product of step 3: D-Ribulose 5-phosphate <=> D-Ribose 5-phosphate. D-Ribose 5-phosphate <=> D-Ribulose 5-phosphate (R01056, EC 5.3.1.6). Catalysed by ribose 5-phosphate isomerase A: LM220_00120; ribose 5-phosphate isomerase B: LM220_02802, LM220_02877, LM220_05012, LM220_06897.
6. D-Ribose 5-phosphate + D-Xylulose 5-phosphate <=> Sedoheptulose 7-phosphate + D-Glyceraldehyde 3-phosphate. Sedoheptulose 7-phosphate + D-Glyceraldehyde 3-phosphate <=> D-Ribose 5-phosphate + D-Xylulose 5-phosphate (R01641, EC 2.2.1.1). Catalysed by transketolase: LM220_00885, LM220_04997, LM220_05842, LM220_05847, LM220_21325.
7. Sedoheptulose 7-phosphate + D-Glyceraldehyde 3-phosphate <=> D-Erythrose 4-phosphate + D-Fructose 6-phosphate (R08575, EC 2.2.1.2). Catalysed by transaldolase: LM220_05002, LM220_11137.
8. D-Erythrose 4-phosphate + D-Xylulose 5-phosphate <=> D-Fructose 6-phosphate + D-Glyceraldehyde 3-phosphate. D-Fructose 6-phosphate + D-Glyceraldehyde 3-phosphate <=> D-Erythrose 4-phosphate + D-Xylulose 5-phosphate (R01067, EC 2.2.1.1). Catalysed by transketolase: LM220_00885, LM220_04997, LM220_05842, LM220_05847, LM220_21325.
9. D-Fructose 6-phosphate <=> alpha-D-Glucose 6-phosphate. alpha-D-Glucose 6-phosphate <=> D-Fructose 6-phosphate (R13199, EC 5.3.1.9). Catalysed by glucose-6-phosphate isomerase: LM220_20975.
10. alpha-D-Glucose 6-phosphate <=> beta-D-Glucose 6-phosphate (R02739, EC 5.3.1.9). Catalysed by glucose-6-phosphate isomerase: LM220_20975.

Glycolysis (Embden-Meyerhof pathway), glucose => pyruvate (module M00001, complete in this genome)
1. alpha-D-Glucose => alpha-D-Glucose 6-phosphate. ATP + alpha-D-Glucose <=> ADP + alpha-D-Glucose 6-phosphate (R01786, EC 2.7.1.2). Catalysed by glucokinase: LM220_19380.
2. alpha-D-Glucose 6-phosphate <=> D-Fructose 6-phosphate. Reaction R13199 (LM220_20975), as in step 9 of module M00004.
3. D-Fructose 6-phosphate => D-Fructose 1,6-bisphosphate. ATP + D-Fructose 6-phosphate <=> ADP + D-Fructose 1,6-bisphosphate (R00756, EC 2.7.1.11). Catalysed by 6-phosphofructokinase 1: LM220_12162.
4. D-Fructose 1,6-bisphosphate <=> Glycerone phosphate + D-Glyceraldehyde 3-phosphate (R01068, EC 4.1.2.13). Catalysed by fructose-bisphosphate aldolase, class II: LM220_05112, LM220_10155.
5. Glycerone phosphate <=> D-Glyceraldehyde 3-phosphate. D-Glyceraldehyde 3-phosphate <=> Glycerone phosphate (R01015, EC 5.3.1.1). Catalysed by triosephosphate isomerase (TIM): LM220_05017, tpiA (LM220_14092).
6. D-Glyceraldehyde 3-phosphate <=> 3-Phospho-D-glyceroyl phosphate. D-Glyceraldehyde 3-phosphate + Orthophosphate + NAD+ <=> 3-Phospho-D-glyceroyl phosphate + NADH + H+ (R01061, EC 1.2.1.12). Catalysed by glyceraldehyde 3-phosphate dehydrogenase (phosphorylating): LM220_14102.
7. 3-Phospho-D-glyceroyl phosphate <=> 3-Phospho-D-glycerate. ATP + 3-Phospho-D-glycerate <=> ADP + 3-Phospho-D-glyceroyl phosphate (R01512, EC 2.7.2.3). Catalysed by phosphoglycerate kinase: LM220_14097.
8. 3-Phospho-D-glycerate <=> 2-Phospho-D-glycerate. 2-Phospho-D-glycerate <=> 3-Phospho-D-glycerate (R01518, EC 5.4.2.11, 5.4.2.12). Catalysed by 2,3-bisphosphoglycerate-dependent phosphoglycerate mutase: gpmA (LM220_12392); 2,3-bisphosphoglycerate-independent phosphoglycerate mutase: LM220_14087.
9. 2-Phospho-D-glycerate <=> Phosphoenolpyruvate. 2-Phospho-D-glycerate <=> Phosphoenolpyruvate + H2O (R00658, EC 4.2.1.11). Catalysed by enolase 1/2/3: eno (LM220_14082).
10. Phosphoenolpyruvate => Pyruvate. ATP + Pyruvate <=> ADP + Phosphoenolpyruvate (R00200, EC 2.7.1.40). Catalysed by pyruvate kinase: LM220_19725.

Glycine cleavage system (module M00621, complete in this genome)
1. Glycine + Lipoylprotein <=> [Protein]-S8-aminomethyldihydrolipoyllysine + CO2 (R03425, EC 1.4.4.2). Catalysed by glycine cleavage system P protein (glycine dehydrogenase) subunit 1: LM220_19400; glycine cleavage system P protein (glycine dehydrogenase) subunit 2: LM220_13655.
2. [Protein]-S8-aminomethyldihydrolipoyllysine + Tetrahydrofolate <=> Dihydrolipoylprotein + 5,10-Methylenetetrahydrofolate + Ammonia (R04125, EC 2.1.2.10). Catalysed by glycine cleavage system T protein (aminomethyltransferase): LM220_19395.
3. Dihydrolipoylprotein => Lipoylprotein. Dihydrolipoylprotein + NAD+ <=> Lipoylprotein + NADH + H+ (R03815, EC 1.8.1.4). Catalysed by dihydrolipoyl dehydrogenase: LM220_05987, LM220_19430.
4. From the substrate of step 2: Glycine + Tetrahydrofolate => Ammonia + 5,10-Methylenetetrahydrofolate. Glycine + Tetrahydrofolate + NAD+ <=> 5,10-Methylenetetrahydrofolate + Ammonia + CO2 + NADH + H+ (R01221, EC 1.4.1.27). Catalysed by glycine cleavage system P protein (glycine dehydrogenase) subunit 1: LM220_19400; glycine cleavage system P protein (glycine dehydrogenase) subunit 2: LM220_13655; dihydrolipoyl dehydrogenase: LM220_05987, LM220_19430; glycine cleavage system T protein (aminomethyltransferase): LM220_19395; glycine cleavage system H protein: LM220_09965.

Citrate cycle, first carbon oxidation, oxaloacetate => 2-oxoglutarate (module M00010, complete in this genome)
1. Oxaloacetate + Acetyl-CoA <=> Citrate. Citrate + CoA <=> Acetyl-CoA + H2O + Oxaloacetate (R00351, EC 2.3.3.5). Catalysed by 2-methylcitrate synthase: LM220_19720.
2. Citrate => Isocitrate. Citrate <=> cis-Aconitate + H2O (R01325, EC 4.2.1.3). Catalysed by aconitate hydratase A / 2-methylisocitrate dehydratase: LM220_19840. Then: Isocitrate <=> cis-Aconitate + H2O (R01900, EC 4.2.1.3). Catalysed by aconitate hydratase A / 2-methylisocitrate dehydratase: LM220_19840. Alternatively: Citrate <=> Isocitrate (R01324, EC 4.2.1.3). Catalysed by aconitate hydratase A / 2-methylisocitrate dehydratase: LM220_19840.
3. Isocitrate => 2-Oxoglutarate. Isocitrate + NADP+ <=> Oxalosuccinate + NADPH + H+ (R01899, EC 1.1.1.42). Catalysed by isocitrate dehydrogenase: LM220_12127. Then: Oxalosuccinate <=> 2-Oxoglutarate + CO2 (R00268, EC 1.1.1.42). Catalysed by isocitrate dehydrogenase: LM220_12127. Alternatively: Isocitrate + NADP+ <=> 2-Oxoglutarate + CO2 + NADPH + H+ (R00267, EC 1.1.1.42). Catalysed by isocitrate dehydrogenase: LM220_12127.

Pyruvate oxidation, pyruvate => acetyl-CoA (module M00307, complete in this genome)
1. Pyruvate + Thiamin diphosphate => 2-(alpha-Hydroxyethyl)thiamine diphosphate. Pyruvate + Thiamin diphosphate <=> 2-(alpha-Hydroxyethyl)thiamine diphosphate + CO2 (R00014, EC 1.2.4.1). Catalysed by pyruvate dehydrogenase E1 component subunit alpha: LM220_18730; pyruvate dehydrogenase E1 component subunit beta: LM220_05977.
2. 2-(alpha-Hydroxyethyl)thiamine diphosphate + Enzyme N6-(lipoyl)lysine <=> [Dihydrolipoyllysine-residue acetyltransferase] S-acetyldihydrolipoyllysine + Thiamin diphosphate (R03270, EC 1.2.4.1). Catalysed by pyruvate dehydrogenase E1 component subunit alpha: LM220_18730; pyruvate dehydrogenase E1 component subunit beta: LM220_05977.
3. [Dihydrolipoyllysine-residue acetyltransferase] S-acetyldihydrolipoyllysine => Acetyl-CoA + Enzyme N6-(dihydrolipoyl)lysine. Acetyl-CoA + Enzyme N6-(dihydrolipoyl)lysine <=> CoA + [Dihydrolipoyllysine-residue acetyltransferase] S-acetyldihydrolipoyllysine (R02569, EC 2.3.1.12). Catalysed by pyruvate dehydrogenase E2 component (dihydrolipoyllysine-residue acetyltransferase): LM220_05982.
* Alternative to steps 1-3: Pyruvate => Acetyl-CoA. Pyruvate + CoA + NAD+ <=> Acetyl-CoA + CO2 + NADH + H+ (R00209, EC 1.2.1.104). Catalysed by pyruvate dehydrogenase E1 component subunit alpha: LM220_18730; pyruvate dehydrogenase E1 component subunit beta: LM220_05977; dihydrolipoyl dehydrogenase: LM220_05987, LM220_19430; pyruvate dehydrogenase E2 component (dihydrolipoyllysine-residue acetyltransferase): LM220_05982. Alternatively: 2 Reduced ferredoxin + Acetyl-CoA + CO2 + 2 H+ <=> 2 Oxidized ferredoxin + Pyruvate + CoA (R01196, EC 1.2.7.1). Catalysed by pyruvate-ferredoxin/flavodoxin oxidoreductase: LM220_13062. Alternatively: Pyruvate + CoA + Oxidized flavodoxin <=> Acetyl-CoA + CO2 + Reduced flavodoxin (R10866, EC 1.2.8.1). Catalysed by pyruvate-ferredoxin/flavodoxin oxidoreductase: LM220_13062.
4. Enzyme N6-(dihydrolipoyl)lysine => Enzyme N6-(lipoyl)lysine. Enzyme N6-(dihydrolipoyl)lysine + NAD+ <=> Enzyme N6-(lipoyl)lysine + NADH + H+ (R07618, EC 1.8.1.4). Catalysed by dihydrolipoyl dehydrogenase: LM220_05987, LM220_19430.

Cysteine biosynthesis, serine => cysteine (module M00021, complete in this genome)
1. L-Serine => O-Acetyl-L-serine. L-Serine + Acetyl-CoA <=> O-Acetyl-L-serine + CoA (R00586, EC 2.3.1.30). Catalysed by serine O-acetyltransferase: LM220_17675.
2. O-Acetyl-L-serine + Hydrogen sulfide => L-Cysteine. O-Acetyl-L-serine + Hydrogen sulfide <=> L-Cysteine + Acetate (R00897, EC 2.5.1.47). Catalysed by cysteine synthase: LM220_06732.

Phosphate acetyltransferase-acetate kinase pathway, acetyl-CoA => acetate (module M00579, complete in this genome)
1. Acetyl-CoA <=> Acetyl phosphate. Acetyl-CoA + Orthophosphate <=> CoA + Acetyl phosphate (R00230, EC 2.3.1.8). Catalysed by phosphate acetyltransferase: eutD (LM220_14511).
2. Acetyl phosphate <=> Acetate. ATP + Acetate <=> ADP + Acetyl phosphate (R00315, EC 2.7.2.1). Catalysed by acetate kinase: LM220_17097, LM220_19750.

Serine biosynthesis, glycerate-3P => serine (module M00020, partly present)
1. 3-Phospho-D-glycerate => 3-Phosphonooxypyruvate. 3-Phospho-D-glycerate + NAD+ <=> 3-Phosphonooxypyruvate + NADH + H+ (R01513, EC 1.1.1.95). Catalysed by D-3-phosphoglycerate dehydrogenase / 2-oxoglutarate reductase: LM220_16062.
2. 3-Phosphonooxypyruvate => O-Phospho-L-serine. O-Phospho-L-serine + 2-Oxoglutarate <=> 3-Phosphonooxypyruvate + L-Glutamate (R04173, EC 2.6.1.52). Catalysed by phosphoserine aminotransferase: LM220_21535.
3. O-Phospho-L-serine => L-Serine. Reaction R00582. No gene is listed for this step.

Further reactions
* Acetyl-CoA => Malonyl-CoA. ATP + Acetyl-CoA + HCO3- <=> ADP + Orthophosphate + Malonyl-CoA (R00742, EC 6.4.1.2). Catalysed by acetyl-CoA carboxylase, biotin carboxylase subunit: LM220_13700; acetyl-CoA carboxylase carboxyl transferase subunit alpha: LM220_12167; acetyl-CoA carboxylase carboxyl transferase subunit beta: LM220_19730; acetyl-CoA carboxylase biotin carboxyl carrier protein: LM220_13695.
* Fumarate <=> (S)-Malate. (S)-Malate <=> Fumarate + H2O (R01082, EC 4.2.1.2). Catalysed by fumarate hydratase, class II: LM220_12537.
* Acetoacetyl-CoA <=> Acetyl-CoA. 2 Acetyl-CoA <=> CoA + Acetoacetyl-CoA (R00238, EC 2.3.1.9). Catalysed by acetyl-CoA C-acetyltransferase: LM220_07892.
* D-Erythrose 4-phosphate + Glycerone phosphate => Sedoheptulose 1,7-bisphosphate. Sedoheptulose 1,7-bisphosphate <=> Glycerone phosphate + D-Erythrose 4-phosphate (R01829, EC 4.1.2.13). Catalysed by fructose-bisphosphate aldolase, class II: LM220_05112, LM220_10155.
* Pyruvate => Phosphoenolpyruvate. ATP + Pyruvate + Orthophosphate <=> AMP + Phosphoenolpyruvate + Diphosphate (R00206, EC 2.7.9.1). Catalysed by pyruvate, orthophosphate dikinase: LM220_20145.
* Pyruvate => Oxaloacetate. ATP + Pyruvate + HCO3- <=> ADP + Orthophosphate + Oxaloacetate (R00344, EC 6.4.1.1). Catalysed by pyruvate carboxylase: LM220_06067.
* Hydrogen peroxide => Oxygen. 2 Hydrogen peroxide <=> Oxygen + 2 H2O (R00009, EC 1.11.1.6). Catalysed by catalase: LM220_11417.
* (S)-Malate <=> Pyruvate. (S)-Malate + NAD+ <=> Pyruvate + CO2 + NADH + H+ (R00214, EC 1.1.1.38). Catalysed by malate dehydrogenase (oxaloacetate-decarboxylating): LM220_20215.
* Acetate => Acetyl-CoA. ATP + Acetate + CoA <=> AMP + Diphosphate + Acetyl-CoA (R00235, EC 6.2.1.1). Catalysed by acetyl-CoA synthetase: LM220_08665.
* Formate + Tetrahydrofolate => 10-Formyltetrahydrofolate. Tetrahydrofolate + Formate + ATP <=> ADP + Orthophosphate + 10-Formyltetrahydrofolate (R00943, EC 6.3.4.3). Catalysed by formate--tetrahydrofolate ligase: LM220_09430.
* 10-Formyltetrahydrofolate => 5,10-Methenyltetrahydrofolate. 5,10-Methenyltetrahydrofolate + H2O <=> 10-Formyltetrahydrofolate + H+ (R01655, EC 3.5.4.9). Catalysed by methylenetetrahydrofolate dehydrogenase (NADP+) / methenyltetrahydrofolate cyclohydrolase: LM220_13715.
* 5,10-Methenyltetrahydrofolate => 5,10-Methylenetetrahydrofolate. 5,10-Methylenetetrahydrofolate + NADP+ <=> 5,10-Methenyltetrahydrofolate + NADPH (R01220, EC 1.5.1.5). Catalysed by methylenetetrahydrofolate dehydrogenase (NADP+) / methenyltetrahydrofolate cyclohydrolase: LM220_13715.
* 3-Oxopropanoate => Acetyl-CoA. 3-Oxopropanoate + CoA + NAD+ <=> Acetyl-CoA + CO2 + NADH + H+ (R00705, EC 1.2.1.18, 1.2.1.27). Catalysed by malonate-semialdehyde dehydrogenase (acetylating) / methylmalonate-semialdehyde dehydrogenase: LM220_05212.
* 3-Oxopropanoate => Acetyl-CoA. 3-Oxopropanoate + CoA + NADP+ <=> Acetyl-CoA + CO2 + NADPH + H+ (R00706, EC 1.2.1.18). Catalysed by malonate-semialdehyde dehydrogenase (acetylating) / methylmalonate-semialdehyde dehydrogenase: LM220_05212.
* D-Ribose 5-phosphate <=> 5-Phospho-alpha-D-ribose 1-diphosphate. ATP + D-Ribose 5-phosphate <=> AMP + 5-Phospho-alpha-D-ribose 1-diphosphate (R01049, EC 2.7.6.1). Catalysed by ribose-phosphate pyrophosphokinase: LM220_06557, LM220_06972.
* (Z)-But-2-ene-1,2,3-tricarboxylate <=> (2S,3R)-3-Hydroxybutane-1,2,3-tricarboxylate. (2S,3R)-3-Hydroxybutane-1,2,3-tricarboxylate <=> (Z)-But-2-ene-1,2,3-tricarboxylate + H2O (R04425, EC 4.2.1.99). Catalysed by aconitate hydratase A / 2-methylisocitrate dehydratase: LM220_19840.
* 2-Oxoglutarate => Succinyl-CoA. 2-Oxoglutarate + CoA + NAD+ <=> Succinyl-CoA + CO2 + NADH + H+ (R08549, EC 1.2.1.105). Catalysed by dihydrolipoyl dehydrogenase: LM220_05987, LM220_19430.
* alpha-D-Glucose 6-phosphate <=> beta-D-Fructose 6-phosphate (R02740, EC 5.3.1.9). Catalysed by glucose-6-phosphate isomerase: LM220_20975.
* L-Serine => Ammonia + Pyruvate. L-Serine <=> Pyruvate + Ammonia (R00220, EC 4.3.1.17, 4.3.1.19). Catalysed by L-serine dehydratase: LM220_09060, LM220_20095; threonine dehydratase: LM220_15173.
* Ammonia => Carbamoyl phosphate. ATP + Ammonia + HCO3- <=> ADP + Carbamoyl phosphate + H2O (R00150, EC 2.7.2.2). Catalysed by carbamate kinase: LM220_21680.
* Formate => CO2. Formate + NAD+ <=> H+ + CO2 + NADH (R00519, EC 1.17.1.9). Catalysed by formate dehydrogenase major subunit: LM220_08042.
* D-Gluconic acid => 6-Phospho-D-gluconate. ATP + D-Gluconic acid <=> ADP + 6-Phospho-D-gluconate (R01737, EC 2.7.1.12). Catalysed by gluconokinase: LM220_08610.

Modules complete in this genome
* Cysteine biosynthesis, serine => cysteine (M00021)
* Citrate cycle, first carbon oxidation, oxaloacetate => 2-oxoglutarate (M00010)
* Glycolysis, core module involving three-carbon compounds (M00002)
* Pentose phosphate pathway (Pentose phosphate cycle) (M00004)
* PRPP biosynthesis, ribose-5P => PRPP (M00005)
* Pentose phosphate pathway, oxidative phase, glucose-6P => ribulose-5P (M00006)
* Glycolysis (Embden-Meyerhof pathway), glucose => pyruvate (M00001)
* Pentose phosphate pathway, non-oxidative phase, fructose-6P => ribose-5P (M00007)
* Glycine cleavage system (M00621)
* Phosphate acetyltransferase-acetate kinase pathway, acetyl-CoA => acetate (M00579)
* Pyruvate oxidation, pyruvate => acetyl-CoA (M00307)
